E_coli_iJO1366_cytosolic_SCC (ankueken/SCC): Glutamate Metabolism
Organism: Escherichia coli str. K-12 substr. MG1655
7 reactions and 11 genes.

1. glutaminase, EC 3.5.1.2
   L-Glutamine + H2O -> L-Glutamate + Ammonium  (periplasm)
   Genes: ansB [b2957]

2. glutamine synthetase, EC 6.3.1.2
   ATP + L-Glutamate + Ammonium -> ADP + L-Glutamine + H+ + Phosphate  (cytosol)
   Genes: glnA [b3870] or puuA [b1297]

3. glutaminase, EC 3.5.1.2
   L-Glutamine + H2O -> L-Glutamate + Ammonium  (cytosol)
   Genes: pabB [b1812] or glsA [b0485] or glsB [b1524]

4. Glutamate Decarboxylase, EC 4.1.1.15
   L-Glutamate + H+ -> 4-Aminobutanoate + CO2  (cytosol)
   Genes: gadA [b3517] or gadB [b1493]

5. glutamate dehydrogenase (NADP), EC 1.4.1.4
   L-Glutamate + H2O + NADP+ -> 2-Oxoglutarate + H+ + NADPH + Ammonium  (cytosol)
   Genes: gdhA [b1761]

6. glutamate dehydrogenase (NADP), EC 1.4.1.4
   2-Oxoglutarate + H+ + NADPH + Ammonium -> L-Glutamate + H2O + NADP+  (cytosol)
   Genes: gdhA [b1761]

7. glutamate synthase (NADPH), EC 1.4.1.13
   2-Oxoglutarate + L-Glutamine + H+ + NADPH -> 2 L-Glutamate + NADP+  (cytosol)
   Genes: gltB [b3212] and gltD [b3213]

Genes: glnA, puuA, gadA, gadB, gdhA, pabB, glsA, glsB, ansB, gltB, gltD